Streptomyces coelicolor A3(2) (ModelSEED/ProjectNotebooks): Glycerophospholipid metabolism
Organism: Streptomyces coelicolor A3(2)
6 reactions and 12 genes.
The model file names no subsystems; reactions are grouped by the subsystem or pathway that their identifiers have in BiGG, VMH, KEGG or MetaCyc, so a group may be only a fragment of its pathway.

1. sn-Glycero-3-phosphocholine glycerophosphohydrolase, EC 3.1.4.2, 3.1.4.46
   H2O + Glycerophosphocholine <=> Choline + Glycerol-3-phosphate  (cytosol)
   Genes: peg_5610 or peg_1532 or peg_1057 or peg_1386 or peg_7481 or peg_1935 or peg_3933

2. sn-Glycero-3-phosphoethanolamine glycerophosphohydrolase, EC 3.1.4.2, 3.1.4.46
   H2O + Glycerophosphoethanolamine <=> Aminoethanol + Glycerol-3-phosphate  (cytosol)
   Genes: peg_5610 or peg_1532 or peg_1057 or peg_1386 or peg_7481 or peg_1935 or peg_3933

3. sn-Glycerol-3-phosphate:NADP+ 2-oxidoreductase, EC 1.1.1.94
   NADP + Glycerol-3-phosphate <=> Glycerone-phosphate + H+ + NADPH  (cytosol)
   Genes: peg_5512

4. sn-Glycerol-3-phosphate:NAD+ 2-oxidoreductase, EC 1.1.1.8, 1.1.1.94
   NAD + Glycerol-3-phosphate <=> NADH + Glycerone-phosphate + H+  (cytosol)
   Genes: peg_5512

5. sn-Glycerol-3-phosphate:(acceptor) 2-oxidoreductase, EC 1.1.5.3, 1.1.99.5
   Glycerol-3-phosphate + FAD <=> Glycerone-phosphate + FADH2  (cytosol)
   Genes: peg_640 or peg_6940 or peg_1628

6. CTP:sn-glycerol-3-phosphate cytidylyltransferase, EC 2.7.7.39
   CTP + Glycerol-3-phosphate <=> PPi + CDPglycerol  (cytosol)
   Genes: GAP